EMBL GEMs Enterococcus cecorum SA3: Membrane bioenergetics
Organism: Enterococcus cecorum SA3
3 reactions and 4 genes.
The model file names no subsystems; reactions are grouped by the subsystem or pathway that their identifiers have in BiGG, VMH, KEGG or MetaCyc, so a group may be only a fragment of its pathway.

- FMN + H+ + NADPH → NADP+ + Flavin mononucleotide reduced in the cytosol. FMN reductase  NADPH dependent, encoded by WP_060470415.1.
- 2 H+ [cytosol] + 0.5 O2 [cytosol] + Menaquinol 7 [cytosol] → H2O [cytosol] + 2 H+ [extracellular space] + Menaquinone 7 [cytosol]. Menaquinol oxidase  71 protons, encoded by cydB [WP_016250385_1] and WP_047241707.1.
- H+ + NADH + Menaquinone 7 → NAD+ + Menaquinol 7 in the cytosol. NADH dehydrogenase  Menaquinone 7  no proton, encoded by WP_047242857.1.